Result_E_coli_K12_iJO1366 (ankueken/SCC): Methionine Metabolism
Organism: Escherichia coli str. K-12 substr. MG1655
15 reactions and 15 genes.

1. homoserine O-succinyltransferase (HSST), EC 2.3.1.46
   L-Homoserine + Succinyl-CoA => Coenzyme A + O-Succinyl-L-homoserine  (cytosol)
   Genes: metA

2. O-succinylhomoserine lyase (L-cysteine) (SHSL1), EC 4.2.99.9
   L-Cysteine + O-Succinyl-L-homoserine => L-Cystathionine + H+ + Succinate  (cytosol)
   Genes: metB

3. cystathionine b-lyase (CYSTL), EC 4.4.1.8
   L-Cystathionine + H2O => L-Homocysteine + Ammonium + Pyruvate  (cytosol)
   Genes: malY or metC

4. homocysteine S-methyltransferase (HCYSMT), EC 2.1.1.10
   S-Adenosyl-L-methionine + L-Homocysteine => S-Adenosyl-L-homocysteine + H+ + L-Methionine  (cytosol)
   Genes: mmuM

5. S-adenosylhomocysteine nucleosidase (AHCYSNS), EC 3.2.2.9
   S-Adenosyl-L-homocysteine + H2O => Adenine + S-Ribosyl-L-homocysteine  (cytosol)
   Genes: mtn

6. S-ribosylhomocysteine cleavage enzyme (RHCCE), EC 4.4.1.21
   S-Ribosyl-L-homocysteine => 4,5-dihydroxy-2,3-pentanedione + L-Homocysteine  (cytosol)
   Genes: luxS

7. 4,5-dihydroxy-2,3-pentanedione cyclization (spontaneous) (DHPTDCs2)
   4,5-dihydroxy-2,3-pentanedione => (2R,4S)-2-methyl-2,4-dihydroxydihydrofuran-3-one  (cytosol)
   Genes: none (spontaneous)

8. (2R,4S)-2-methyl-2,3,3,4-tetrahydroxytetrahydrofuran synthesis (spontaneous) (MTHTHFSs)
   H2O + (2R,4S)-2-methyl-2,4-dihydroxydihydrofuran-3-one => (2R,4S)-2-methyl-2,3,3,4-tetrahydroxytetrahydrofuran  (cytosol)
   Genes: none (spontaneous)

9. Homocysteine Methyltransferase (HCYSMT2), EC 2.1.1.10
   L-Homocysteine + S-Methyl-L-methionine => H+ + 2 L-Methionine  (cytosol)
   Genes: mmuM

10. methionine adenosyltransferase (METAT), EC 2.5.1.6
   ATP + H2O + L-Methionine => S-Adenosyl-L-methionine + Phosphate + Diphosphate  (cytosol)
   Genes: metK

11. methionine oxidation (spontaneous) (METOX1s)
   Hydrogen peroxide + L-Methionine => H2O + L-Methionine Sulfoxide  (cytosol)
   Genes: none (spontaneous)

12. L-methionine-S-oxide reductase (METSOXR1), EC 1.8.4.5
   L-Methionine Sulfoxide + Reduced thioredoxin => H2O + L-Methionine + Oxidized thioredoxin  (cytosol)
   Genes: (msrA and trxC) or (msrA and trxA) or (bisC and trxC) or (bisC and trxA)

13. methionine oxidation 2 (spontaneous) (METOX2s)
   Hydrogen peroxide + L-Methionine => H2O + L-methionine-R-sulfoxide  (cytosol)
   Genes: none (spontaneous)

14. L-methionine-R-sulfoxide reductase (METSOXR2), EC 1.8.4.14
   L-methionine-R-sulfoxide + Reduced thioredoxin => H2O + L-Methionine + Oxidized thioredoxin  (cytosol)
   Genes: (msrB and trxC) or (msrB and trxA)

15. methionine synthase (METS), EC 2.1.1.13
   5-Methyltetrahydrofolate + L-Homocysteine => H+ + L-Methionine + 5,6,7,8-Tetrahydrofolate  (cytosol)
   Genes: metH or metE

Genes: mtn, malY, metC, mmuM, metA, metK, metH, metE, msrA, trxC, trxA, bisC, msrB, luxS, metB